One subsystem of filtered-Reactions.tbl (DriesClose/Validation-PaRMMoSaHN), a genome-scale metabolic model of an organism or community that the file does not name: 3 reactions and 1 gene.

1. UDPglucose 4-epimerase, EC 5.1.3.2
   UDP-glucose <-> UDP-galactose  (cytosol)
   Genes: HFBJIN_22550

2. UDP-N-acetyl-D-glucosamine 4-epimerase, EC 5.1.3.7
   UDP-N-acetylglucosamine <-> UDP-N-acetyl-D-galactosamine  (cytosol)
   Genes: HFBJIN_22550

3. dTDPglucose 4-epimerase, EC 5.1.3.2
   dTDPglucose <-> dTDP-galactose  (cytosol)
   Genes: HFBJIN_22550

Subsystem: D-galactose detoxification